reduced_model_S42 (LewisLabUCSD/iCHO3K): TRANSPORT, MITOCHONDRIAL (part 2 of 2)
Organism: an organism or community that the file does not name
325 reactions and 70 genes.

161. Isocitrate/malate carrier, mitochondrial (r0913)
   isocitrate [mitochondrion] + (s)-malate(2-) [cytosol] ⇌ isocitrate [cytosol] + (s)-malate(2-) [mitochondrion]
   Genes: Slc25a1

162. Mitochondrial Carrier (MC) TCDB:2.A.29.7.2 (r2375)
   succinate [cytosol] + isocitrate [mitochondrion] ⇌ succinate [mitochondrion] + isocitrate [cytosol]
   Genes: Slc25a1

163. Mitochondrial Carrier (MC) TCDB:2.A.29.7.2 (r2376)
   isocitrate [mitochondrion] + oxalate [cytosol] ⇌ isocitrate [cytosol] + oxalate [mitochondrion]
   Genes: Slc25a1

164. Mitochondrial Carrier (MC) TCDB:2.A.29.7.2 (r2385)
   proton [cytosol] + 2-oxoglutarate [mitochondrion] + isocitrate [cytosol] → proton [mitochondrion] + 2-oxoglutarate [cytosol] + isocitrate [mitochondrion]
   Genes: Slc25a1

165. Mitochondrial Carrier (MC) TCDB:2.A.29.2.7 (r2419)
   2-oxoglutarate [cytosol] + phosphate [mitochondrion] ⇌ 2-oxoglutarate [mitochondrion] + phosphate [cytosol]
   Genes: Slc25a10

166. Mitochondrial Carrier (MC) TCDB:2.A.29.7.2 (r2381)
   proton [cytosol] + 2-oxoglutarate [mitochondrion] + citrate [cytosol] → proton [mitochondrion] + 2-oxoglutarate [cytosol] + citrate [mitochondrion]
   Genes: Slc25a1

167. Mitochondrial Carrier (MC) TCDB:2.A.29.2.1 (r2520)
   2-oxoglutarate [mitochondrion] + reduced glutathione [cytosol] ⇌ 2-oxoglutarate [cytosol] + reduced glutathione [mitochondrion]
   Genes: Slc25a11

168. Mitochondrial Carrier (MC) TCDB:2.A.29.2.7 (r0885)
   reduced glutathione [cytosol] + phosphate [mitochondrion] ⇌ phosphate [cytosol] + reduced glutathione [mitochondrion]
   Genes: Slc25a10

169. Mitochondrial Carrier (MC) TCDB:2.A.29.7.2 (r2393)
   isocitrate [mitochondrion] + phosphoenolpyruvate [cytosol] ⇌ isocitrate [cytosol] + phosphoenolpyruvate [mitochondrion]
   Genes: Slc25a1

170. Mitochondrial Carrier (MC) TCDB:2.A.29.7.2 (r2386)
   proton [cytosol] + succinate [mitochondrion] + isocitrate [cytosol] → proton [mitochondrion] + succinate [cytosol] + isocitrate [mitochondrion]
   Genes: Slc25a1

171. Mitochondrial Carrier (MC) TCDB:2.A.29.2.2 (r0830)
   succinate [cytosol] + sulfite [mitochondrion] ⇌ succinate [mitochondrion] + sulfite [cytosol]
   Genes: Slc25a10

172. Sulfite/malonoate carrier, mitochondrial (r0836)
   sulfite [mitochondrion] + malonate; propanedioate [cytosol] ⇌ sulfite [cytosol] + malonate; propanedioate [mitochondrion]
   Genes: Slc25a10

173. Pi/malonoate carrier, mitochondrial (r0834)
   phosphate [mitochondrion] + malonate; propanedioate [cytosol] ⇌ phosphate [cytosol] + malonate; propanedioate [mitochondrion]
   Genes: Slc25a10

174. Sulfate/malonoate carrier, mitochondrial (r0835)
   sulfate [mitochondrion] + malonate; propanedioate [cytosol] ⇌ sulfate [cytosol] + malonate; propanedioate [mitochondrion]
   Genes: Slc25a10

175. Mitochondrial Carrier (MC) TCDB:2.A.29.7.2 (r2382)
   proton [cytosol] + succinate [mitochondrion] + citrate [cytosol] → proton [mitochondrion] + succinate [cytosol] + citrate [mitochondrion]
   Genes: Slc25a1

176. Mitochondrial Carrier (MC) TCDB:2.A.29.7.2 (r2387)
   proton [cytosol] + isocitrate [cytosol] + (s)-malate(2-) [mitochondrion] → proton [mitochondrion] + isocitrate [mitochondrion] + (s)-malate(2-) [cytosol]
   Genes: Slc25a1

177. Mitochondrial Carrier (MC) TCDB:2.A.29.7.2 (r2388)
   proton [cytosol] + isocitrate [cytosol] + oxalate [mitochondrion] → proton [mitochondrion] + isocitrate [mitochondrion] + oxalate [cytosol]
   Genes: Slc25a1

178. Mitochondrial Carrier (MC) TCDB:2.A.29.2.7 (r2420)
   phosphate [mitochondrion] + oxalate [cytosol] ⇌ phosphate [cytosol] + oxalate [mitochondrion]
   Genes: Slc25a10

179. Mitochondrial Carrier (MC) TCDB:2.A.29.7.2 (r2384)
   proton [cytosol] + citrate [cytosol] + oxalate [mitochondrion] → proton [mitochondrion] + citrate [mitochondrion] + oxalate [cytosol]
   Genes: Slc25a1

180. Mitochondrial Carrier (MC) TCDB:2.A.29.7.2 (r2392)
   proton [cytosol] + oxalate [mitochondrion] + cis-aconitate(3-); (1z)-prop-1-ene-1,2,3-tricarboxylat [cytosol] → proton [mitochondrion] + oxalate [cytosol] + cis-aconitate(3-); (1z)-prop-1-ene-1,2,3-tricarboxylat [mitochondrion]
   Genes: Slc25a1

181. Mitochondrial Carrier (MC) TCDB:2.A.29.7.2 (r2391)
   proton [cytosol] + (s)-malate(2-) [mitochondrion] + cis-aconitate(3-); (1z)-prop-1-ene-1,2,3-tricarboxylat [cytosol] → proton [mitochondrion] + (s)-malate(2-) [cytosol] + cis-aconitate(3-); (1z)-prop-1-ene-1,2,3-tricarboxylat [mitochondrion]
   Genes: Slc25a1

182. L-glutamine transport via electroneutral transporter (GLNtm)
   l-glutamine [cytosol] → l-glutamine [mitochondrion]

183. L-glutamate reversible transport via proton symport, mitochondrial (GLUt2m)
   proton [cytosol] + l-glutamate(1-) [cytosol] ⇌ proton [mitochondrion] + l-glutamate(1-) [mitochondrion]
   Genes: Slc25a18 or Slc25a22

184. aspartate-glutamate mitochondrial shuttle (ASPGLUm)
   proton [cytosol] + l-aspartate(1-) [mitochondrion] + l-glutamate(1-) [cytosol] ⇌ l-aspartate(1-) [cytosol] + proton [mitochondrion] + l-glutamate(1-) [mitochondrion]
   Genes: Slc25a12 or Slc25a13

185. cysteinesulfinate-aspartate mitochondrial shuttle (3SALAASPm)
   l-aspartate(1-) [cytosol] + 3-sulfino-l-alanine [mitochondrion] ⇌ l-aspartate(1-) [mitochondrion] + 3-sulfino-l-alanine [cytosol]
   Genes: Slc25a13 or Slc25a12

186. Glycine betaine transport via diffusion (mitochondria to cytosol) (GLYBtm)
   glycine betaine [mitochondrion] ⇌ glycine betaine [cytosol]

187. Transport of Glycolate, Mitochondrial (GLYCLTtm)
   glycolate c2h3o3 [mitochondrion] ⇌ glycolate c2h3o3 [cytosol]

188. glycerol transport (GLYCtm)
   glycerol [cytosol] ⇌ glycerol [mitochondrion]

189. guanosine facilated transport in mitochondria (GSNtm)
   guanosine [cytosol] ⇌ guanosine [mitochondrion]
   Genes: LOC100754792

190. GTP diffusion in mitochondrion (GTPtm)
   gtp c10h12n5o14p3 [cytosol] ⇌ gtp c10h12n5o14p3 [mitochondrion]
   Genes: Slc25a36

191. Hydrogen sulfide diffusion between the cytosol and mitochondria (H2St_m)
   hydrosulfide [cytosol] → hydrosulfide [mitochondrion]

192. Transport of 7, 10, 13-Hexadecatrienoic Acid into Cytosol (HEXDTRtm)
   proton [cytosol] + (z,z,z)-7,10,13-hexadecatrienoic acid [mitochondrion] → proton [mitochondrion] + (z,z,z)-7,10,13-hexadecatrienoic acid [cytosol]
   Genes: Ucp1

193. 7Alpha-Hydroxycholest-4-En-3-One 12Alpha-Hydroxylase (HMR_1630)
   (25r)-3alpha,7alpha,12alpha-trihydroxy-5beta-cholestan-26-oyl coenzyme a [cytosol] ⇌ (25r)-3alpha,7alpha,12alpha-trihydroxy-5beta-cholestan-26-oyl coenzyme a [mitochondrion]
   Genes: LOC100770995

194. Cholate Coenzyme A Ligase (HMR_1666)
   cholate c [mitochondrion] → cholate c [cytosol]
   Genes: Slc27a5 or Slc27a2

195. Propanoyl Coenzyme A C-Acyltransferase (HMR_1694)
   3alpha,7alpha-dihydroxy-5beta-cholestanate [cytosol] ⇌ 3alpha,7alpha-dihydroxy-5beta-cholestanate [mitochondrion]
   Genes: LOC100754813 or Hadhb or Myo5b or Acaa2

196. HMR 3864 (HMR_3864)
   proton [cytosol] + l-glutamate(1-) [cytosol] + 3-sulfino-l-alanine [mitochondrion] → proton [mitochondrion] + l-glutamate(1-) [mitochondrion] + 3-sulfino-l-alanine [cytosol]
   Genes: Slc25a13 or Slc25a12

197. HMR 4756 (HMR_4756)
   protoporphyrin [cytosol] ⇌ protoporphyrin [mitochondrion]
   Genes: Abcb6

198. HMR_5420
   iron (fe2+) [cytosol] → iron (fe2+) [mitochondrion]
   Genes: Slc25a37 or Slc25a28

199. HMR 7757 (HMR_7757)
   proton [cytosol] + succinyl coenzyme a [cytosol] ⇌ proton [mitochondrion] + succinyl-coa [mitochondrion]
   Genes: Dbi

200. HMR 7758 (HMR_7758)
   proton [cytosol] + choloyl-coa(4-) [cytosol] ⇌ proton [mitochondrion] + choloyl-coa(4-) [mitochondrion]
   Genes: Dbi

201. Transport of Trans-Delta-2-Heptadecanoic Acid, Mitochondrial (HPDECEtm)
   proton [cytosol] + trans-delta-2-heptadecanoic acid [mitochondrion] → proton [mitochondrion] + trans-delta-2-heptadecanoic acid [cytosol]
   Genes: Ucp1

202. Uncoupling protein (Htm)
   proton [mitochondrial intermembrane space] → proton [mitochondrion]
   Genes: Slc25a14 or Ucp3 or Ucp3 or LOC100758980 or Slc25a14 or Ucp1 or Slc25a27

203. Indole 3 acetate mitochondrial transport via diffusion (IND3ACtm)
   indole 3 acetate c10h8no2 [cytosol] ⇌ indole 3 acetate c10h8no2 [mitochondrion]

204. inosine facilated transport in mitochondria (INStm)
   inosine [cytosol] ⇌ inosine [mitochondrion]
   Genes: LOC100754792

205. ITP diffusion in mitochondrion (ITPtm)
   itp c10h11n4o14p3 [cytosol] ⇌ itp(3-) [mitochondrion]
   Genes: Slc25a36

206. L-lactate transport, mitochondrial (L_LACtm)
   proton [cytosol] + (s)-lactate [cytosol] ⇌ proton [mitochondrion] + (s)-lactate [mitochondrion]
   Genes: Slc16a1

207. Lysine mitochondrial transport via ornithine carrier (LYStm)
   proton [mitochondrion] + l-lysinium(1+) [cytosol] ⇌ proton [cytosol] + l-lysinium(1+) [mitochondrion]
   Genes: Slc25a15

208. sodium proton antiporter (H:NA is 1:1) (NAtm)
   proton [mitochondrion] + sodium [cytosol] ⇌ proton [cytosol] + sodium (1+) [mitochondrion]
   Genes: Slc9b2

209. calcium / sodium antiporter (1:3), mitochondrial (CAtm7)
   3 sodium [cytosol] + calcium(2+) [mitochondrion] ⇌ calcium [cytosol] + 3 sodium (1+) [mitochondrion]
   Genes: Slc8a3 or Slc8a1 or Slc8a2

210. AMP, calcium cotransport (AMPt4)
   amp c10h12n5o7p [cytosol] + calcium [cytosol] → amp c10h12n5o7p [mitochondrion] + calcium(2+) [mitochondrion]
   Genes: Slc25a23 or Slc25a24 or Slc25a25

211. Transport of 2-hydroxyglutarate, Mitochondrial (2HOGNatm)
   sodium [cytosol] + 2-hydroxyglutarate [cytosol] ⇌ sodium (1+) [mitochondrion] + 2-hydroxyglutarate [mitochondrion]

212. phosphatidylcholine flippase (PCFLOPm)
   atp c10h12n5o13p3 [cytosol] + h2o [cytosol] + phosphatidylcholine [mitochondrion] → proton [cytosol] + phosphate [cytosol] + adp c10h12n5o10p2 [cytosol] + phosphatidylcholine [cytosol]
   Genes: (Atp8a1 or Atp8a2 or Atp8b1 or Atp8b2 or Atp8b3 or Atp8b4 or Atp9b or Atp10a or Atp10b or Atp11a or Atp11b or Atp11c) and (Tmem30a or Tmem30b)

213. Heme transport to cytosol via ABC system (PHEMEtabc)
   atp c10h12n5o13p3 [cytosol] + h2o [cytosol] + protoheme c34h30fen4o4 [mitochondrion] → proton [cytosol] + phosphate [cytosol] + adp c10h12n5o10p2 [cytosol] + protoheme c34h30fen4o4 [cytosol]
   Genes: Abcb7

214. Transport of Phenylpyruvate via Proton Symport, Mitochondrial (PHPYRtm)
   proton [mitochondrion] + phenylpyruvate [mitochondrion] ⇌ proton [cytosol] + phenylpyruvate [cytosol]
   Genes: Mpc1 or Mpc2

215. phosphate transporter, mitochondrial (PIt2m)
   proton [cytosol] + phosphate [cytosol] ⇌ proton [mitochondrion] + phosphate [mitochondrion]
   Genes: Slc25a3

216. Postulated transport reaction (PostulatedtRXN20)
   9-octadecenoyl-coa; cis-9-octadecenoyl-coa [cytosol] ⇌ 9-octadecenoyl-coa; cis-9-octadecenoyl-coa [mitochondrion]

217. pregnenolone intracellular transport (PRGNLONEtm)
   pregnenolone [cytosol] ⇌ pregnenolone [mitochondrion]

218. phosphatidylserine flippase (PSFLIPm)
   atp c10h12n5o13p3 [cytosol] + h2o [cytosol] + phosphatidylserine [cytosol] → proton [cytosol] + phosphate [cytosol] + adp c10h12n5o10p2 [cytosol] + phosphatidylserine [mitochondrion]
   Genes: Atp8a2 or Atp10a or Atp8a1

219. pyruvate mitochondrial transport via proton symport (PYRt2m)
   proton [cytosol] + pyruvate [cytosol] ⇌ pyruvate [mitochondrion] + proton [mitochondrion]
   Genes: Slc16a1

220. pyruvate transport, mitochondrial (PYRtm)
   pyruvate [cytosol] ⇌ pyruvate [mitochondrion]
   Genes: Mpc1 and Mpc2

221. Sarcosine transport (mitochondrial) (SARCStm)
   sarcosine c3h7no2 [cytosol] ⇌ sarcosine c3h7no2 [mitochondrion]

222. SameRxns016
   octadecenoate (n-c18:1); cis-9-octadecenoate [mitochondrion] ⇌ octadecenoate (n-c18:1) [extracellular space]

223. SameRxns017
   behenate, docosanoate [mitochondrion] ⇌ behenate, docosanoate [extracellular space]

224. SameRxns023
   hexacosanoyl-coa (n-c26:0coa) [mitochondrion] ⇌ hexacosanoyl coa n c260coa c47h82n7o17p3s [cytosol]

225. SameRxns024
   lignocerate; tetracosanoic acid [mitochondrion] ⇌ lignoceric acid [cytosol]

226. SameRxns026
   nervonyl coa; (z)-tetracos-15-enoyl coa [mitochondrion] ⇌ nervonyl coenzyme a [cytosol]

227. SameRxns029
   tetracosapentaenoyl coenzyme a, n-3 [mitochondrion] ⇌ tetracosapentaenoyl coenzyme a, n-3 [cytosol]

228. SameRxns032
   octadecanoate (n-c18:0) [mitochondrion] ⇌ octadecanoate (n-c18:0) [extracellular space]

229. SameRxns033
   arachidate [mitochondrion] ⇌ arachidic acid [extracellular space]

230. SameRxns088
   nmn c11h14n2o8p [mitochondrion] ⇌ nmn c11h14n2o8p [cytosol]

231. SameRxns090
   nicotinate d-ribonucleotide [mitochondrion] ⇌ nicotinate d-ribonucleotide [cytosol]

232. SameRxns091
   deamino-nad+ [mitochondrion] ⇌ deamino-nad+ [cytosol]

233. SameRxns100
   didp; 2'-deoxyinosine-5'-diphosphate(3-) [mitochondrion] ⇌ didp; 2'-deoxyinosine-5'-diphosphate(3-) [cytosol]

234. SameRxns101
   ditp(4-) [mitochondrion] ⇌ ditp(4-) [cytosol]

235. SameRxns102
   idp(3-) [mitochondrion] ⇌ idp c10h11n4o11p2 [cytosol]

236. SameRxns105
   IMP [mitochondrion] ⇌ imp c10h11n4o8p [extracellular space]

237. Thiocyanate transport via diffusion (mitochondrial) (TCYNTtm)
   thiocyanate [mitochondrion] → thiocyanate [cytosol]

238. Transport of 7Z, 10Z-Hexadecadienoic Acid into Cytosol (THEXDDtm)
   proton [cytosol] + 7z,10z-hexadecadienoic acid [mitochondrion] → proton [mitochondrion] + 7z,10z-hexadecadienoic acid [cytosol]
   Genes: Ucp1

239. 5,6,7,8-Tetrahydrofolate transport, diffusion, mitochondrial (THFtm)
   5,6,7,8-tetrahydrofolate [cytosol] ⇌ 5,6,7,8-tetrahydrofolate [mitochondrion]

240. Thiamine monophosphate transport, mitochondrial (THMMPtm)
   h2o [mitochondrion] + thiamin monophosphate [cytosol] ⇌ h2o [cytosol] + thiamin monophosphate [mitochondrion]

241. Thiamine diphosphate transport in via anion antiport, mitochondria (THMPPtm)
   2 h2o [mitochondrion] + thiamine diphosphate [cytosol] → 2 h2o [cytosol] + thiamine diphosphate [mitochondrion]
   Genes: Slc25a19

242. thymd transport (THYMDtm)
   thymidine c10h14n2o5 [cytosol] ⇌ thymidine c10h14n2o5 [mitochondrion]
   Genes: LOC100754792

243. Uridine facilitated transport in mitochondria (Uritm)
   uridine [cytosol] ⇌ uridine [mitochondrion]
   Genes: LOC100754792

244. UTP diffusion in mitochondrion (UTPtm)
   Uridine 5'-triphosphate [cytosol] ⇌ Uridine 5'-triphosphate [mitochondrion]
   Genes: Slc25a36

245. transport of ubiquinol into cytosol (q10h2tc)
   ubiquinol-10 [mitochondrion] ⇌ ubiquinol-10 [cytosol]

246. transport of ubiquinone into mitochondria (q10tm)
   ubiquinone-10 [cytosol] ⇌ ubiquinone-10 [mitochondrion]

247. Postulated transport reaction (r0926)
   3-phospho-d-glycerate [mitochondrion] → 3-phospho-d-glycerate [cytosol]

248. Folate facilitated diffusion, mitochondrial (r0962)
   folate [cytosol] → folate [mitochondrion]
   Genes: Slc25a32

249. Facilitated diffusion (r0973)
   pantetheine [mitochondrion] ⇌ pantetheine [cytosol]

250. Tyrosine Vesicular transport (r1078)
   l-tyrosine [cytosol] → l-tyrosine [mitochondrion]

251. Transport reaction (r1437)
   l-cysteine [cytosol] → l-cysteine [mitochondrion]

252. Transport reaction (r1456)
   proton [cytosol] + l-phenylalanine [mitochondrion] → proton [mitochondrion] + l-phenylalanine [cytosol]

253. Transport of trans-vaccenate, mitochondrial (VACC)
   trans-vaccenate [peroxisome] ⇌ trans-vaccenate [mitochondrion]

254. Transport of cervonic acid, mitochondrial (CRVNC)
   cervonic acid, c22:6 n-3 [peroxisome] ⇌ cervonic acid, c22:6 n-3 [mitochondrion]

255. Transport of c8:1fatty acyl-carnitine, mitochondrial (C184CRN)
   c8:1fatty acyl-carnitine, derived from c18:4 [peroxisome] ⇌ c8:1fatty acyl-carnitine, derived from c18:4 [mitochondrion]

256. Transport of 5beta-cholestan-3alpha,7alpha,12alpha,24(s)-tetrol, mitochondrial (5B471224ATtm)
   5beta-cholestan-3alpha,7alpha,12alpha,24(s)-tetrol [cytosol] ⇌ 5beta-cholestan-3alpha,7alpha,12alpha,24(s)-tetrol [mitochondrion]

257. Transport of 5beta-cholestane-3alpha,7alpha,24-triol, mitochondrial (5B3724Ttm)
   5beta-cholestane-3alpha,7alpha,24-triol [cytosol] ⇌ 5beta-cholestane-3alpha,7alpha,24-triol [mitochondrion]

258. Transport of tetrahca, mitochondrial (TETRAHCAtm)
   tetrahca [cytosol] ⇌ tetrahca [mitochondrion]

259. Transport of 3,7,24thca, mitochondrial (3724THCAtm)
   3,7,24thca [cytosol] ⇌ 3,7,24thca [mitochondrion]

260. HMR 8505 (HMR_8505)
   (s)-lactaldehyde [cytosol] ⇌ (s)-lactaldehyde [mitochondrion]

261. HMR 8510 (HMR_8510)
   (r)-s-lactoylglutathionate(1-) [cytosol] ⇌ (r)-s-lactoylglutathionate(1-) [mitochondrion]

262. HMR_8562
   indole 3 acetaldehyde c10h9no [cytosol] ⇌ indole 3 acetaldehyde c10h9no [mitochondrion]

263. Transport of Phosphatidyl Glycerol Phosphate, Mitochondrial (PGP_cho_tm)
   phosphatidyl glycerol phosphate [mitochondrion] ⇌ phosphatidyl glycerol phosphate [cytosol]

264. Transport of Phosphatidylglycerol, Endoplasmatic Reticulum (PGLYCtm)
   phosphatidylglycerol(1-) [mitochondrion] ⇌ phosphatidylglycerol(1-) [cytosol]

265. HMR 0587 (HMR_0587)
   cardiolipin [cytosol] ⇌ cardiolipin [mitochondrion]

266. dADP transport via dCDP antiport (DNDPt10m)
   dadp c10h12n5o9p2 [cytosol] + dcdp c9h12n3o10p2 [mitochondrion] ⇌ dadp c10h12n5o9p2 [mitochondrion] + dcdp c9h12n3o10p2 [cytosol]
   Genes: Slc25a19

267. dADP transport via dGDP antiport (DNDPt11m)
   dadp c10h12n5o9p2 [cytosol] + dgdp c10h12n5o10p2 [mitochondrion] ⇌ dgdp c10h12n5o10p2 [cytosol] + dadp c10h12n5o9p2 [mitochondrion]
   Genes: Slc25a19

268. Transport of dUDP via dADP Antiport (DNDPt16m)
   dadp c10h12n5o9p2 [mitochondrion] + dudp c9h11n2o11p2 [cytosol] → dadp c10h12n5o9p2 [cytosol] + dudp c9h11n2o11p2 [mitochondrion]
   Genes: Slc25a19

269. dADP transport via ADP antiport (DNDPt12m)
   adp c10h12n5o10p2 [mitochondrion] + dadp c10h12n5o9p2 [cytosol] → adp c10h12n5o10p2 [cytosol] + dadp c10h12n5o9p2 [mitochondrion]
   Genes: Slc25a19

270. Transport of dTDP via dADP Antiport (DNDPt24m)
   dadp c10h12n5o9p2 [mitochondrion] + dtdp c10h13n2o11p2 [cytosol] → dadp c10h12n5o9p2 [cytosol] + dtdp c10h13n2o11p2 [mitochondrion]
   Genes: Slc25a19

271. dADP transport via ATP antiport (DNDPt13m)
   atp c10h12n5o13p3 [mitochondrion] + dadp c10h12n5o9p2 [cytosol] → atp c10h12n5o13p3 [cytosol] + dadp c10h12n5o9p2 [mitochondrion]
   Genes: Slc25a19

272. Transport of dCDP via dADP Antiport (DNDPt29m)
   dadp c10h12n5o9p2 [mitochondrion] + dcdp c9h12n3o10p2 [cytosol] → dadp c10h12n5o9p2 [cytosol] + dcdp c9h12n3o10p2 [mitochondrion]
   Genes: Slc25a19

273. dADP transport via dUDP antiport (DNDPt8m)
   dadp c10h12n5o9p2 [cytosol] + dudp c9h11n2o11p2 [mitochondrion] ⇌ dadp c10h12n5o9p2 [mitochondrion] + dudp c9h11n2o11p2 [cytosol]
   Genes: Slc25a19

274. Transport of dGDP via dADP Antiport (DNDPt35m)
   dgdp c10h12n5o10p2 [cytosol] + dadp c10h12n5o9p2 [mitochondrion] → dadp c10h12n5o9p2 [cytosol] + dgdp c10h12n5o10p2 [mitochondrion]
   Genes: Slc25a19

275. dADP transport via dTDP antiport (DNDPt9m)
   dadp c10h12n5o9p2 [cytosol] + dtdp c10h13n2o11p2 [mitochondrion] ⇌ dadp c10h12n5o9p2 [mitochondrion] + dtdp c10h13n2o11p2 [cytosol]
   Genes: Slc25a19

276. dUTP transport via dADP antiport (DNDPt40m)
   dadp c10h12n5o9p2 [mitochondrion] + dutp c9h11n2o14p3 [cytosol] → dadp c10h12n5o9p2 [cytosol] + dutp c9h11n2o14p3 [mitochondrion]
   Genes: Slc25a19

277. dTTP transport via dADP antiport (DNDPt49m)
   dadp c10h12n5o9p2 [mitochondrion] + dttp c10h13n2o14p3 [cytosol] → dadp c10h12n5o9p2 [cytosol] + dttp c10h13n2o14p3 [mitochondrion]
   Genes: Slc25a19

278. dCTP transport via dADP antiport (DNDPt54m)
   dctp c9h12n3o13p3 [cytosol] + dadp c10h12n5o9p2 [mitochondrion] → dadp c10h12n5o9p2 [cytosol] + dctp c9h12n3o13p3 [mitochondrion]
   Genes: Slc25a19

279. dGTP transport via dADP antiport (DNDPt59m)
   dgtp c10h12n5o13p3 [cytosol] + dadp c10h12n5o9p2 [mitochondrion] → dadp c10h12n5o9p2 [cytosol] + dgtp c10h12n5o13p3 [mitochondrion]
   Genes: Slc25a19

280. dATP transport via dADP antiport (DNDPt7m)
   datp c10h12n5o12p3 [cytosol] + dadp c10h12n5o9p2 [mitochondrion] → dadp c10h12n5o9p2 [cytosol] + datp c10h12n5o12p3 [mitochondrion]
   Genes: Slc25a19

281. dUDP transport via dTDP antiport (DNDPt14m)
   dtdp c10h13n2o11p2 [mitochondrion] + dudp c9h11n2o11p2 [cytosol] ⇌ dtdp c10h13n2o11p2 [cytosol] + dudp c9h11n2o11p2 [mitochondrion]
   Genes: Slc25a19

282. dTDP transport via ATP antiport (DNDPt20m)
   atp c10h12n5o13p3 [mitochondrion] + dtdp c10h13n2o11p2 [cytosol] → atp c10h12n5o13p3 [cytosol] + dtdp c10h13n2o11p2 [mitochondrion]
   Genes: Slc25a19

283. dTDP transport via dGTP antiport (DNDPt23m)
   dgdp c10h12n5o10p2 [mitochondrion] + dtdp c10h13n2o11p2 [cytosol] ⇌ dgdp c10h12n5o10p2 [cytosol] + dtdp c10h13n2o11p2 [mitochondrion]
   Genes: Slc25a19

284. dUDP transport via dGDP antiport (DNDPt15m)
   dgdp c10h12n5o10p2 [mitochondrion] + dudp c9h11n2o11p2 [cytosol] ⇌ dgdp c10h12n5o10p2 [cytosol] + dudp c9h11n2o11p2 [mitochondrion]
   Genes: Slc25a19

285. dCDP transport via dGDP antiport (DNDPt28m)
   dcdp c9h12n3o10p2 [cytosol] + dgdp c10h12n5o10p2 [mitochondrion] ⇌ dgdp c10h12n5o10p2 [cytosol] + dcdp c9h12n3o10p2 [mitochondrion]
   Genes: Slc25a19

286. dUDP transport via dCDP antiport (DNDPt17m)
   dcdp c9h12n3o10p2 [mitochondrion] + dudp c9h11n2o11p2 [cytosol] ⇌ dcdp c9h12n3o10p2 [cytosol] + dudp c9h11n2o11p2 [mitochondrion]
   Genes: Slc25a19

287. dTDP transport via dCDP antiport (DNDPt25m)
   dcdp c9h12n3o10p2 [mitochondrion] + dtdp c10h13n2o11p2 [cytosol] ⇌ dcdp c9h12n3o10p2 [cytosol] + dtdp c10h13n2o11p2 [mitochondrion]
   Genes: Slc25a19

288. Transport of dCDP via dUDP Antiport (DNDPt26m)
   dcdp c9h12n3o10p2 [cytosol] + dudp c9h11n2o11p2 [mitochondrion] → dcdp c9h12n3o10p2 [mitochondrion] + dudp c9h11n2o11p2 [cytosol]
   Genes: Slc25a19

289. Transport of dGDP via dCDP Antiport (DNDPt36m)
   dgdp c10h12n5o10p2 [cytosol] + dcdp c9h12n3o10p2 [mitochondrion] → dcdp c9h12n3o10p2 [cytosol] + dgdp c10h12n5o10p2 [mitochondrion]
   Genes: Slc25a19

290. Transport of dCDP via dTDP Antiport (DNDPt27m)
   dcdp c9h12n3o10p2 [cytosol] + dtdp c10h13n2o11p2 [mitochondrion] → dcdp c9h12n3o10p2 [mitochondrion] + dtdp c10h13n2o11p2 [cytosol]
   Genes: Slc25a19

291. dATP transport via dCDP antiport (DNDPt3m)
   datp c10h12n5o12p3 [cytosol] + dcdp c9h12n3o10p2 [mitochondrion] → datp c10h12n5o12p3 [mitochondrion] + dcdp c9h12n3o10p2 [cytosol]
   Genes: Slc25a19

292. dCDP transport via ADP antiport (DNDPt30m)
   adp c10h12n5o10p2 [mitochondrion] + dcdp c9h12n3o10p2 [cytosol] → adp c10h12n5o10p2 [cytosol] + dcdp c9h12n3o10p2 [mitochondrion]
   Genes: Slc25a19

293. dUTP transport via dCDP antiport (DNDPt41m)
   dcdp c9h12n3o10p2 [mitochondrion] + dutp c9h11n2o14p3 [cytosol] → dcdp c9h12n3o10p2 [cytosol] + dutp c9h11n2o14p3 [mitochondrion]
   Genes: Slc25a19

294. dCDP transport via ATP antiport (DNDPt31m)
   atp c10h12n5o13p3 [mitochondrion] + dcdp c9h12n3o10p2 [cytosol] → atp c10h12n5o13p3 [cytosol] + dcdp c9h12n3o10p2 [mitochondrion]
   Genes: Slc25a19

295. dTTP transport via dCDP antiport (DNDPt50m)
   dcdp c9h12n3o10p2 [mitochondrion] + dttp c10h13n2o14p3 [cytosol] → dcdp c9h12n3o10p2 [cytosol] + dttp c10h13n2o14p3 [mitochondrion]
   Genes: Slc25a19

296. dCTP transport via dCDP antiport (DNDPt51m)
   dctp c9h12n3o13p3 [cytosol] + dcdp c9h12n3o10p2 [mitochondrion] → dctp c9h12n3o13p3 [mitochondrion] + dcdp c9h12n3o10p2 [cytosol]
   Genes: Slc25a19

297. dGTP transport via dCDP antiport (DNDPt63m)
   dgtp c10h12n5o13p3 [cytosol] + dcdp c9h12n3o10p2 [mitochondrion] → dgtp c10h12n5o13p3 [mitochondrion] + dcdp c9h12n3o10p2 [cytosol]
   Genes: Slc25a19

298. dTDP transport via ADP antiport (DNDPt21m)
   adp c10h12n5o10p2 [mitochondrion] + dtdp c10h13n2o11p2 [cytosol] → adp c10h12n5o10p2 [cytosol] + dtdp c10h13n2o11p2 [mitochondrion]
   Genes: Slc25a19

299. Transport of dGDP via dTDP Antiport (DNDPt34m)
   dgdp c10h12n5o10p2 [cytosol] + dtdp c10h13n2o11p2 [mitochondrion] → dgdp c10h12n5o10p2 [mitochondrion] + dtdp c10h13n2o11p2 [cytosol]
   Genes: Slc25a19

300. dUTP transport via dGDP antiport (DNDPt39m)
   dgdp c10h12n5o10p2 [mitochondrion] + dutp c9h11n2o14p3 [cytosol] → dgdp c10h12n5o10p2 [cytosol] + dutp c9h11n2o14p3 [mitochondrion]
   Genes: Slc25a19

301. dGDP transport via ATP antiport (DNDPt32m)
   atp c10h12n5o13p3 [mitochondrion] + dgdp c10h12n5o10p2 [cytosol] → atp c10h12n5o13p3 [cytosol] + dgdp c10h12n5o10p2 [mitochondrion]
   Genes: Slc25a19

302. dTTP transport via dGDP antiport (DNDPt48m)
   dgdp c10h12n5o10p2 [mitochondrion] + dttp c10h13n2o14p3 [cytosol] → dgdp c10h12n5o10p2 [cytosol] + dttp c10h13n2o14p3 [mitochondrion]
   Genes: Slc25a19

303. Transport of dGDP via dUDP Antiport (DNDPt33m)
   dgdp c10h12n5o10p2 [cytosol] + dudp c9h11n2o11p2 [mitochondrion] → dgdp c10h12n5o10p2 [mitochondrion] + dudp c9h11n2o11p2 [cytosol]
   Genes: Slc25a19

304. dCTP transport via dGDP antiport (DNDPt53m)
   dctp c9h12n3o13p3 [cytosol] + dgdp c10h12n5o10p2 [mitochondrion] → dgdp c10h12n5o10p2 [cytosol] + dctp c9h12n3o13p3 [mitochondrion]
   Genes: Slc25a19

305. Mitochondrial Carrier (MC) TCDB:2.A.29.16.1 (r2425)
   adp c10h12n5o10p2 [mitochondrion] + dgdp c10h12n5o10p2 [cytosol] → adp c10h12n5o10p2 [cytosol] + dgdp c10h12n5o10p2 [mitochondrion]
   Genes: Slc25a19

306. dGTP transport via dGDP antiport (DNDPt62m)
   dgtp c10h12n5o13p3 [cytosol] + dgdp c10h12n5o10p2 [mitochondrion] → dgdp c10h12n5o10p2 [cytosol] + dgtp c10h12n5o13p3 [mitochondrion]
   Genes: Slc25a19

307. dATP transport via dGDP antiport (DNDPt6m)
   datp c10h12n5o12p3 [cytosol] + dgdp c10h12n5o10p2 [mitochondrion] → dgdp c10h12n5o10p2 [cytosol] + datp c10h12n5o12p3 [mitochondrion]
   Genes: Slc25a19

308. dUDP transport via ADP antiport (DNDPt18m)
   adp c10h12n5o10p2 [mitochondrion] + dudp c9h11n2o11p2 [cytosol] → adp c10h12n5o10p2 [cytosol] + dudp c9h11n2o11p2 [mitochondrion]
   Genes: Slc25a19

309. Transport of dTDP via dUDP Antiport (DNDPt22m)
   dtdp c10h13n2o11p2 [cytosol] + dudp c9h11n2o11p2 [mitochondrion] → dtdp c10h13n2o11p2 [mitochondrion] + dudp c9h11n2o11p2 [cytosol]
   Genes: Slc25a19

310. dUTP transport via dTDP antiport (DNDPt37m)
   dtdp c10h13n2o11p2 [mitochondrion] + dutp c9h11n2o14p3 [cytosol] → dtdp c10h13n2o11p2 [cytosol] + dutp c9h11n2o14p3 [mitochondrion]
   Genes: Slc25a19

311. dTTP transport via dTDP antiport (DNDPt47m)
   dtdp c10h13n2o11p2 [mitochondrion] + dttp c10h13n2o14p3 [cytosol] → dtdp c10h13n2o11p2 [cytosol] + dttp c10h13n2o14p3 [mitochondrion]
   Genes: Slc25a19

312. dATP transport via dTDP antiport (DNDPt5m)
   datp c10h12n5o12p3 [cytosol] + dtdp c10h13n2o11p2 [mitochondrion] → datp c10h12n5o12p3 [mitochondrion] + dtdp c10h13n2o11p2 [cytosol]
   Genes: Slc25a19

313. dGTP transport via dTDP antiport (DNDPt61m)
   dgtp c10h12n5o13p3 [cytosol] + dtdp c10h13n2o11p2 [mitochondrion] → dgtp c10h12n5o13p3 [mitochondrion] + dtdp c10h13n2o11p2 [cytosol]
   Genes: Slc25a19

314. dUDP transport via ATP antiport (DNDPt19m)
   atp c10h12n5o13p3 [mitochondrion] + dudp c9h11n2o11p2 [cytosol] → atp c10h12n5o13p3 [cytosol] + dudp c9h11n2o11p2 [mitochondrion]
   Genes: Slc25a19

315. dUTP transport via dUDP antiport (DNDPt38m)
   dudp c9h11n2o11p2 [mitochondrion] + dutp c9h11n2o14p3 [cytosol] → dudp c9h11n2o11p2 [cytosol] + dutp c9h11n2o14p3 [mitochondrion]
   Genes: Slc25a19

316. dTTP transport via dUDP antiport (DNDPt46m)
   dudp c9h11n2o11p2 [mitochondrion] + dttp c10h13n2o14p3 [cytosol] → dudp c9h11n2o11p2 [cytosol] + dttp c10h13n2o14p3 [mitochondrion]
   Genes: Slc25a19

317. dATP transport via dUDP antiport (DNDPt4m)
   datp c10h12n5o12p3 [cytosol] + dudp c9h11n2o11p2 [mitochondrion] → datp c10h12n5o12p3 [mitochondrion] + dudp c9h11n2o11p2 [cytosol]
   Genes: Slc25a19

318. dCTP transport via dUDP antiport (DNDPt52m)
   dctp c9h12n3o13p3 [cytosol] + dudp c9h11n2o11p2 [mitochondrion] → dctp c9h12n3o13p3 [mitochondrion] + dudp c9h11n2o11p2 [cytosol]
   Genes: Slc25a19

319. dGTP transport via dUDP antiport (DNDPt60m)
   dgtp c10h12n5o13p3 [cytosol] + dudp c9h11n2o11p2 [mitochondrion] → dgtp c10h12n5o13p3 [mitochondrion] + dudp c9h11n2o11p2 [cytosol]
   Genes: Slc25a19

320. HMR_2116
   proton [cytosol] + calciol; (+)-vitamin d3 [cytosol] ⇌ proton [mitochondrion] + calciol; (+)-vitamin d3 [mitochondrion]
   Genes: Fosl1

321. Vitamin D3 transport from mitochondria (VITD3tm)
   calciol; (+)-vitamin d3 [mitochondrion] ⇌ calciol; (+)-vitamin d3 [cytosol]
   Genes: Fosl1

322. magnesium efflux, sodium dependent, mitochondria (MG2t4m)
   sodium [cytosol] + magnesium [mitochondrion] → sodium (1+) [mitochondrion] + magnesium [cytosol]
   Genes: Slc41a3

323. magnesium transport (uniport), mitochondria (MG2tm)
   magnesium [cytosol] → magnesium [mitochondrion]
   Genes: Mrs2

324. TCDB:2.A.1.13.5 TCDB:2.A.1.13.1 (r1155)
   proton [cytosol] + 2-oxobutanoate [cytosol] → proton [mitochondrion] + 2-oxobutanoate [mitochondrion]
   Genes: Slc16a7 or Slc16a1

325. TCDB:2.A.1.13.5 TCDB:2.A.1.13.1 (r1454)
   proton [cytosol] + 2-oxobutanoate [mitochondrion] → proton [mitochondrion] + 2-oxobutanoate [cytosol]
   Genes: Slc16a7 or Slc16a1